225992.5 (emmamglass/ProbioticsAndWomensHealth): Amino sugar and nucleotide sugar metabolism
Organism: Comamonas kerstersii
10 reactions and 10 genes.
The model file names no subsystems; reactions are grouped by the subsystem or pathway that their identifiers have in BiGG, VMH, KEGG or MetaCyc, so a group may be only a fragment of its pathway.
The model names genes by KEGG entries, such as cke:B5M06_10505. These are probably homologs, not this organism's own genes.

- CDP-4-dehydro-3,6-dideoxy-D-glucose + H2O + NAD ⇌ CDP-4-dehydro-6-deoxy-D-glucose + NADH + H+ in the cytosol. CDP-4-dehydro-3,6-dideoxy-D-glucose:NAD+ 3-oxydoreductase (EC 1.17.1.1), encoded by cke:B5M06_10505 or afi:Acife_2776.
- H2O + NADP + CDP-4-dehydro-3,6-dideoxy-D-glucose ⇌ NADPH + H+ + CDP-4-dehydro-6-deoxy-D-glucose in the cytosol. CDP-4-dehydro-3,6-dideoxy-D-glucose:NADP+ 3-oxydoreductase (EC 1.17.1.1), encoded by cke:B5M06_10505 or afi:Acife_2776.
- Chitobiose + H2O ⇌ 2 N-Acetyl-beta-D-glucosamine in the cytosol. chitobiose N-acetylglucosaminohydrolase (EC 3.2.1.52), encoded by cke:B5M06_02085.
- D-Glucosamine phosphate ⇌ D-Glucosamine1-phosphate in the cytosol. Phosphoglucosamine Mutase (EC 5.4.2.10), encoded by cke:B5M06_01460.
- Acetyl-CoA + D-Glucosamine1-phosphate → CoA + H+ + N-Acetyl-D-glucosamine1-phosphate in the cytosol. Glucosamine-1-Phosphate N-Acetyltransferase (EC 2.3.1.157), encoded by cke:B5M06_03980.
- N-Acetyl-D-glucosamine1-phosphate + UTP ⇌ PPi + UDP-N-acetylglucosamine in the cytosol. Udp-N-Acetylglucosamine Diphosphorylase (EC 2.7.7.23), encoded by cke:B5M06_03980.
- UDP-N-acetylglucosamine + Phosphoenolpyruvate → UDP-N-acetylglucosamine enolpyruvate + Phosphate in the cytosol. Phosphoenolpyruvate:Udp-N-Acetyl-D-Glucosamine 1-Carboxyvinyl-Transferase (EC 2.5.1.7), encoded by mpli:E1742_16830 or strc:AA958_07800 or cke:B5M06_07845.
- NADP + UDP-MurNAc ⇌ NADPH + H+ + UDP-N-acetylglucosamine enolpyruvate in the cytosol. UDP-N-acetylmuramate:NADP+ oxidoreductase (EC 1.1.1.158, 1.3.1.98), encoded by cke:B5M06_11615.
- UDP-MurNAc + NAD ⇌ NADH + H+ + UDP-N-acetylglucosamine enolpyruvate in the cytosol. UDP-N-acetylmuramate:NADP+ oxidoreductase (EC 1.1.1.158, 1.3.1.98), encoded by cke:B5M06_11615.
- UDP-L-Ara4FN + H+ + Undecaprenylphosphate ⇌ Undecaprenyl phosphate alpha-L-Ara4FN + UDP in the cytosol. Udp-4-Deoxy-4-Formamido-L-Arabinose:Undecaprenyl-Phosphate 4-Deoxy-4-Formamido-L-Arabinosyltransferase (EC 2.4.2.-, 2.7.8.30), encoded by dax:FDQ92_14875.

Genes: cke:B5M06_10505, afi:Acife_2776, cke:B5M06_02085, cke:B5M06_01460, mpli:E1742_16830, strc:AA958_07800, cke:B5M06_07845, cke:B5M06_03980, cke:B5M06_11615, dax:FDQ92_14875